AGORA2 Klebsiella pneumoniae KCTC 2242: Glutamate metabolism
Organism: Klebsiella pneumoniae KCTC 2242
12 reactions and 22 genes.
Reactions are grouped by the subsystem they have in other AGORA2 strains.

reaction | equation | compartment | EC | gene rule | PMID
GLUHL: D-Glutamate hydro-lyase (cyclizing) | D-Glutamate <-> 5-Oxo-D-proline + H2O | cytoplasm | - | KPN2242_RS18465 | -
GLUR: glutamate racemase | D-Glutamate <-> L-glutamate | cytoplasm | 5.1.1.3 | KPN2242_RS25385 or WP_002883026.1 or KPN2242_RS25660 or WP_014599297.1 | -
G1PT: ATP:L-glutamate 1-phosphotransferase | ATP + L-glutamate + H+ <-> ADP + L-Glutamyl 1-phosphate | cytoplasm | - | WP_002916508.1 or KPN2242_RS20810 | -
GLNS: Glutamine Synthetase | ATP + L-glutamate + Ammonium -> ADP + L-glutamine + H+ + phosphate | cytoplasm | 6.3.1.2 | WP_002882753.1 or KPN2242_RS24975 | -
GLUN: glutaminase | L-glutamine + H2O -> L-glutamate + Ammonium | cytoplasm | 1.4.1.13, 1.4.7.1, 3.5.1.2, 3.5.1.38, 4.3.3.6, 6.3.4.2, 6.3.5.2, 6.3.5.4, 6.3.5.5 | KPN2242_RS11575 or WP_004179782.1 | -
GLUDC: Glutamate Decarboxylase | L-glutamate + H+ -> 4-Aminobutanoate + CO2 | cytoplasm | 4.1.1.15 | WP_004149805.1 | -
ABTA: 4-aminobutyrate transaminase | 4-Aminobutanoate + 2-Oxoglutarate -> L-glutamate + Succinic semialdehyde | cytoplasm | 2.6.1.19 | KPN2242_RS03935 or KPN2242_RS23120 | -
GLUDxi: glutamate dehydrogenase (NAD) | L-glutamate + H2O + NAD+ -> 2-Oxoglutarate + H+ + NADH + Ammonium | cytoplasm | 1.4.1.4 | KPN2242_RS10745 or KPN2242_RS04010 | -
GLUDy: glutamate dehydrogenase (NADP) | L-glutamate + H2O + NADP+ <-> 2-Oxoglutarate + H+ + NADPH + Ammonium | cytoplasm | 1.4.1.4 | KPN2242_RS04010 or KPN2242_RS10745 or KPN2242_RS09640 | -
GLUOX: L-Glutamate:NADP+ oxidoreductase (transaminating) | 2 L-glutamate + NADP+ <-> 2-Oxoglutarate + L-glutamine + H+ + NADPH | cytoplasm | 1.4.1.13 | (KPN2242_RS22150 or KPN2242_RS17865) and (KPN2242_RS28455 or KPN2242_RS22145) | -
P5CD: 1-pyrroline-5-carboxylate dehydrogenase | 1-Pyrroline-5-carboxylate + 2 H2O + NAD+ -> L-glutamate + H+ + NADH | cytoplasm | 1.5.1.12 | KPN2242_RS08690 | -
PUTA3: 1-pyrroline-5-carboxylate dehydrogenase | L-Glutamate 5-semialdehyde + H2O + NAD+ -> L-glutamate + 2 H+ + NADH | cytoplasm | 1.5.1.12 | KPN2242_RS08690 | -